Organism: Homo sapiens
Category: Metabolite Pathway / Metabolic

Summary
A triglyceride (TG, triacylglycerol, TAG, or triacylglyceride) is an ester derived from glycerol and three fatty acids. Triglycerides are the main constituents of body fat in humans and other animals, as well as vegetable fat. They are also present in the blood to enable the bidirectional transference of adipose fat and blood glucose from the liver, and are a major component of human skin oils. (Wikipedia) De novo biosynthesis of triglycerides is also known as the phosphatidic acid pathway, and it is mainly associated with the liver and adipose tissue. All membrane-localized enzymes are coloured dark green in the image. First, dihydroxyacetone phosphate (or glycerone phosphate) from glycolysis is used by the cytosolic enzyme glycerol-3-phosphate dehydrogenase [NAD(+)] to synthesize sn-glycerol 3-phosphate. Second, the mitochondrial outer membrane enzyme glycerol-3-phosphate acyltransferase esterifies an acyl-group to the sn-1 position of sn-glycerol 3-phosphate to form 1-acyl-sn-glycerol 3-phosphate (lysophosphatidic acid or LPA). The next three steps are localized to the endoplasmic reticulum membrane. The enzyme 1-acyl-sn-glycerol-3-phosphate acyltransferase converts LPA into phosphatidic acid (1,2-diacyl-sn-glycerol 3-phosphate) by esterifying an acyl-group to the sn-2 position of the glycerol backbone. Next, magnesium-dependent phosphatidate phosphatase catalyzes the conversion of phosphatidic acid into diacylglycerol. Last, the enzyme diacylglycerol O-acyltransferase synthesizes triacylglycerol from diacylglycerol and a fatty acyl-CoA.

Proteins
Glycerol-3-phosphate acyltransferase 1, mitochondrial (GPAM, Q9HCL2); Glycerol-3-phosphate dehydrogenase [NAD(+)], cytoplasmic (GPD1, P21695); 1-acyl-sn-glycerol-3-phosphate acyltransferase alpha (AGPAT1, Q99943); Diacylglycerol O-acyltransferase 1 (DGAT1, O75907); Phosphatidate phosphatase LPIN1 (LPIN1, Q14693)

Metabolites
Coenzyme A; DG(20:1(11Z)/20:3(8Z,11Z,14Z)/0:0); Dihomo-gamma-Linolenoyl-CoA; Dihydroxyacetone phosphate; Docosahexaenoyl-CoA; Glycerol 3-phosphate; Gondoyl-CoA; Hydrogen Ion; LPA(20:1(11Z)/0:0); NAD; NADH; PA(20:1(11Z)/20:3(8Z,11Z,14Z)); Phosphate; TG(20:1(11Z)/20:3(8Z,11Z,14Z)/22:6(4Z,7Z,10Z,13Z,16Z,19Z)); Water

Reactions
1. NADH + Dihydroxyacetone phosphate + Hydrogen Ion => NAD + Glycerol 3-phosphate; catalyst: Glycerol-3-phosphate dehydrogenase [NAD(+)], cytoplasmic (GPD1)
2. Gondoyl-CoA + Glycerol 3-phosphate => Coenzyme A + LPA(20:1(11Z)/0:0); catalyst: Glycerol-3-phosphate acyltransferase 1, mitochondrial (GPAM)
3. LPA(20:1(11Z)/0:0) + Dihomo-gamma-Linolenoyl-CoA => Coenzyme A + PA(20:1(11Z)/20:3(8Z,11Z,14Z)); catalyst: 1-acyl-sn-glycerol-3-phosphate acyltransferase alpha (AGPAT1)
4. Water + PA(20:1(11Z)/20:3(8Z,11Z,14Z)) => DG(20:1(11Z)/20:3(8Z,11Z,14Z)/0:0) + Phosphate; catalyst: Phosphatidate phosphatase LPIN1 (LPIN1)
5. Docosahexaenoyl-CoA + DG(20:1(11Z)/20:3(8Z,11Z,14Z)/0:0) => Coenzyme A + TG(20:1(11Z)/20:3(8Z,11Z,14Z)/22:6(4Z,7Z,10Z,13Z,16Z,19Z)); catalyst: Diacylglycerol O-acyltransferase 1 (DGAT1)

Linked pathways
Glycolysis via Dihydroxyacetone phosphate

References
PMID 18238778, PMID 21873652, PMID 16214399, PMID 8944226, PMID 24549054, PMID 7772607, PMID 14702039, PMID 17974005

Pathway: De Novo Triacylglycerol Biosynthesis TG(20:1(11Z)/20:3(8Z,11Z,14Z)/22:6(4Z,7Z,10Z,13Z,16Z,19Z)) (SMP0034482, PW035384)